One subsystem of AGORA2 Helicobacter pylori UM045, a genome-scale metabolic model of Helicobacter pylori UM045, version 2.01: 18 reactions and 8 genes.
Reactions are grouped by the subsystem they have in other AGORA2 strains.

1. S-adenosylmethione:2-demthylmenaquinone methyltransferase (menaquinone 8)
   2-Demethylmenaquinone 8 + S-Adenosyl-L-methionine <-> S-Adenosyl-L-homocysteine + H+ + Menaquinone 8  (cytoplasm)
   Genes: 1287065.3.917.peg
   MetaNetX MNXR68360

2. Chorismate dehydratase
   chorismate -> 3-[(1-Carboxyvinyl)oxy]benzoate + H2O  (cytoplasm)
   Genes: 1287065.3.1015.peg

3. Aminodeoxyfutalosine synthase
   3-[(1-Carboxyvinyl)oxy]benzoate + S-Adenosyl-L-methionine + H2O -> 6-Amino-6-deoxyfutalosine + Bicarbonate + L-methionine  (cytoplasm)
   Genes: 1287065.3.643.peg

4. Aminodeoxyfutalosine deaminase
   6-Amino-6-deoxyfutalosine + H2O -> Futalosinate + Ammonium  (cytoplasm)
   Genes: 1287065.3.262.peg

5. Futalosine hydrolase
   Futalosinate + H2O -> Dehypoxanthine futalosinate + Hypoxanthine  (cytoplasm)
   Genes: 1287065.3.262.peg

6. Dehypoxanthine futalosine:S-adenosyl-L-methionine oxidoreductase (cyclizing)
   S-Adenosyl-L-methionine + Dehypoxanthine futalosinate -> Cyclic dehypoxanthine futalosine + 5-Deoxyadenosine + H+ + L-methionine  (cytoplasm)
   Genes: 1287065.3.645.peg

7. 1,4-dihydroxy-6-naphthoate synthase (predicted reaction)
   Cyclic dehypoxanthine futalosine -> 1,4-dihydroxy-6-naphthoate + D-Glyceraldehyde  (cytoplasm)
   Genes: 1287065.3.1303.peg

8. 1,4-dihydroxy-6-naphthoate octaprenyltransferase (predicted reaction)
   1,4-dihydroxy-6-naphthoate + H+ + all-trans-Octaprenyl diphosphate -> 2-Demethylmenaquinol 8 + CO2 + Diphosphate  (cytoplasm)
   Genes: 1287065.3.825.peg or 1287065.3.1411.peg

9. S-adenosylmethione:2-demthylmenaquinole methyltransferase (menaquinone 8), EC 2.1.1.163
   2-Demethylmenaquinol 8 + S-Adenosyl-L-methionine -> S-Adenosyl-L-homocysteine + H+ + Menaquinol 8  (cytoplasm)
   MetaNetX MNXR710

10. Aminodeoxyfutalosine nucleosidase
   6-Amino-6-deoxyfutalosine + H2O -> Adenine + Dehypoxanthine futalosinate + H+  (cytoplasm)
   Genes: 1287065.3.262.peg

11. Hydroxybenzoate octaprenyltransferase, EC 2.5.1.39
   4-hydroxybenzoate + all-trans-Octaprenyl diphosphate -> 3-Octaprenyl-4-hydroxybenzoate + Diphosphate  (cytoplasm)
   MetaNetX MNXR55621

12. Octaprenyl-hydroxybenzoate decarboxylase, EC 4.1.1.-
   3-Octaprenyl-4-hydroxybenzoate + H+ -> 2-Octaprenylphenol + CO2  (cytoplasm)
   MetaNetX MNXR3978

13. 2-Octaprenylphenol hydroxylase (anaerobic)
   2-Octaprenylphenol + 2 ATP + 3 H2O + NAD+ -> 2-Octaprenyl-6-hydroxyphenol + 2 ADP + 3 H+ + NADH + 2 phosphate  (cytoplasm)
   MetaNetX MNXR3981

14. 2-octaprenyl-6-hydroxyphenol methylase, EC 2.1.1.222, 2.1.1.64
   2-Octaprenyl-6-hydroxyphenol + S-Adenosyl-L-methionine -> 2-Octaprenyl-6-methoxyphenol + S-Adenosyl-L-homocysteine + H+  (cytoplasm)
   MetaNetX MNXR3953

15. 2-octaprenyl-6-methoxyphenol hydroxylase (anaerobic), EC 1.14.13.-
   2-Octaprenyl-6-methoxyphenol + 2 ATP + 3 H2O + NAD+ -> 2-Octaprenyl-6-methoxy-1,4-benzoquinol + 2 ADP + 3 H+ + NADH + 2 phosphate  (cytoplasm)

16. 2-Octaprenyl-6-methoxy-benzoquinol methylase, EC 2.1.1.201
   2-Octaprenyl-6-methoxy-1,4-benzoquinol + S-Adenosyl-L-methionine -> 2-Octaprenyl-3-methyl-6-methoxy- 1,4-benzoquinol + S-Adenosyl-L-homocysteine + H+  (cytoplasm)
   MetaNetX MNXR69584

17. 2-Octaprenyl-3-methyl-6-methoxy-1,4-benzoquinol hydroxylase (anaerobic), EC 1.14.13.-
   2-Octaprenyl-3-methyl-6-methoxy- 1,4-benzoquinol + 2 ATP + 3 H2O + NAD+ -> 2-Octaprenyl-3-methyl-5-hydroxy-6-methoxy-1,4-benzoquinol + 2 ADP + 3 H+ + NADH + 2 phosphate  (cytoplasm)
   MetaNetX MNXR69587

18. 3-Dimethylubiquinonol 3-methyltransferase, EC 2.1.1.64
   2-Octaprenyl-3-methyl-5-hydroxy-6-methoxy-1,4-benzoquinol + S-Adenosyl-L-methionine -> S-Adenosyl-L-homocysteine + H+ + Ubiquinol-8  (cytoplasm)
   MetaNetX MNXR1632

Subsystem: Ubiquinone and other terpenoid-quinone biosynthesis